Acinetobacter baumannii AYE_GCF_000069245.1.seed (wupeng1998/PEAR): Arginine and proline metabolism
Organism: Acinetobacter baumannii AYE
28 reactions and 36 genes.
The model file names no subsystems; reactions are grouped by the subsystem or pathway that their identifiers have in BiGG, VMH, KEGG or MetaCyc, so a group may be only a fragment of its pathway.

reaction | equation | compartment | EC | gene rule | PMID
rxn02360_c0: trans-4-Hydroxy-L-proline 2-epimerase | trans-4-Hydroxy-L-proline <=> cis-4-Hydroxy-D-proline | cytosol | 5.1.1.8 | WP_000859578.1 | -
rxn02946_c0: cis-4-Hydroxy-D-proline:oxygen oxidoreductase (deaminating) | O2 + cis-4-Hydroxy-D-proline => H2O2 + H+ + 1-Pyrroline-4-hydroxy-2-carboxylate | cytosol | 1.4.3.3 | WP_001258339.1 | -
rxn01635_c0: 1-Pyrroline-4-hydroxy-2-carboxylate aminohydrolase (decyclizing) | NH3 + 2,5-Dioxopentanoate => H2O + H+ + 1-Pyrroline-4-hydroxy-2-carboxylate | cytosol | 3.5.4.22 | WP_000065199.1 | -
rxn09188_c0: Proline dehydrogenase | FAD + L-Proline <=> FADH2 + 1-Pyrroline-5-carboxylate | cytosol | 1.5.99.8 | WP_001094968.1 | -
rxn00931_c0: L-Proline:NADP+ 5-oxidoreductase | NADP + L-Proline <=> NADPH + 2 H+ + 1-Pyrroline-5-carboxylate | cytosol | 1.5.1.2 | proC [WP_085916948.1] or WP_000932376.1 | -
rxn00929_c0: L-Proline:NAD+ 5-oxidoreductase | NAD + L-Proline <=> NADH + 2 H+ + 1-Pyrroline-5-carboxylate | cytosol | 1.5.1.2 | proC [WP_085916948.1] or WP_000932376.1 | -
rxn02071_c0: D-Proline:oxygen oxidoreductase (deaminating) | O2 + D-Proline => H2O2 + H+ + 1-Pyrroline-2-carboxylate | cytosol | 1.4.3.3 | WP_001258339.1 | -
rxn01637_c0: N2-Acetyl-L-ornithine:2-oxoglutarate aminotransferase | 2-Oxoglutarate + N-Acetylornithine <=> L-Glutamate + 2-Acetamido-5-oxopentanoate | cytosol | 2.6.1.11 | WP_000129940.1 | -
rxn02944_c0: N2-succinyl-L-ornithine:2-oxoglutarate 5-aminotransferase | 2-Oxoglutarate + N2-Succinyl-L-ornithine <=> L-Glutamate + N-Succinyl-L-glutamate 5-semialdehyde | cytosol | 2.6.1.13, 2.6.1.81 | FQU82_RS17435 [WP_000437496.1] | -
rxn00179_c0: ATP:L-glutamate 5-phosphotransferase | ATP + L-Glutamate => ADP + L-Glutamyl 5-phosphate | cytosol | 2.7.2.11 | proB [WP_000573844.1] | -
rxn02373_c0: L-glutamate-5-semialdehyde:NADP+ 5-oxidoreductase (phosphorylating) | NADPH + H+ + L-Glutamyl 5-phosphate => NADP + Phosphate + L-Glutamate5-semialdehyde | cytosol | 1.2.1.41 | FQU82_RS02975 [WP_001154158.1] | -
rxn00183_c0: L-Glutamate 5-semialdehyde:NAD+ oxidoreductase | H2O + NAD + L-Glutamate5-semialdehyde => NADH + L-Glutamate + 2 H+ | cytosol | 1.2.1.88, 1.5.1.12 | WP_001094968.1 | -
rxn00192_c0: Acetyl-CoA:L-glutamate N-acetyltransferase | Acetyl-CoA + L-Glutamate => CoA + H+ + N-Acetyl-L-glutamate | cytosol | 2.3.1.1 | WP_000268130.1 or WP_000060331.1 or WP_001142457.1 or WP_000894317.1 or WP_000573225.1 or WP_001109738.1 or WP_001019962.1 or WP_001159732.1 or WP_001166574.1 or WP_000406271.1 or FQU82_RS12365 [WP_000637089.1] | -
rxn01636_c0: N2-Acetyl-L-ornithine:L-glutamate N-acetyltransferase | L-Glutamate + N-Acetylornithine <=> Ornithine + N-Acetyl-L-glutamate | cytosol | 2.3.1.35 | WP_000268130.1 | -
rxn01019_c0: Carbamoyl-phosphate:L-ornithine carbamoyltransferase | Ornithine + Carbamoylphosphate => Phosphate + H+ + Citrulline | cytosol | 2.1.3.3 | WP_001207985.1 | -
rxn00470_c0: L-ornithine carboxy-lyase (putrescine-forming) | Ornithine + H+ => CO2 + Putrescine | cytosol | 4.1.1.17 | - | -
rxn15947_c0: carboxyspermidine:NADP+ oxidoreductase | NADPH + H+ + Putrescine + L-Aspartate4-semialdehyde => H2O + NADP + (2S)-2-amino-5-[(3-aminopropyl)amino]pentanoate | cytosol | 1.5.1.-, 1.5.1.43 | - | -
rxn15949_c0: carboxyspermidine carboxy-lyase (spermidine-forming) | (2S)-2-amino-5-[(3-aminopropyl)amino]pentanoate + H+ => CO2 + Spermidine | cytosol | 4.1.1.-, 4.1.1.96 | - | -
rxn01917_c0: ATP:N-acetyl-L-glutamate 5-phosphotransferase | ATP + N-Acetyl-L-glutamate <=> ADP + n-acetylglutamyl-phosphate | cytosol | 2.7.2.8 | argB [WP_001135419.1] | -
rxn02465_c0: N-acetyl-L-glutamate-5-semialdehyde:NADP+ 5-oxidoreductase (phosphrylating) | NADPH + H+ + n-acetylglutamyl-phosphate => NADP + Phosphate + 2-Acetamido-5-oxopentanoate | cytosol | 1.2.1.38 | WP_000558174.1 | -
rxn00291_c0: N-succinyl-L-glutamate amidohydrolase | H2O + N-Succinyl-L-glutamate <=> L-Glutamate + Succinate | cytosol | 3.5.1.96 | WP_001150816.1 | -
rxn02374_c0: L-glutamate 5-semialdehyde dehydratase (spontaneous) | L-Glutamate5-semialdehyde => H2O + H+ + 1-Pyrroline-5-carboxylate | cytosol | - | - | -
rxn03422_c0: N-succinyl-L-glutamate 5-semialdehyde:NAD+ oxidoreductase | H2O + NAD + N-Succinyl-L-glutamate 5-semialdehyde => NADH + 2 H+ + N-Succinyl-L-glutamate | cytosol | 1.2.1.-, 1.2.1.71 | WP_000071653.1 | -
rxn00601_c0: succinyl-CoA:L-arginine N2-succinyltransferase | L-Arginine + Succinyl-CoA => CoA + H+ + N2-Succinyl-L-arginine | cytosol | 2.3.1.109 | astA [WP_000973732.1] | -
rxn02927_c0: N2-succinyl-L-arginine iminohydrolase (decarboxylating) | 2 H2O + 2 H+ + N2-Succinyl-L-arginine => CO2 + 2 NH3 + N2-Succinyl-L-ornithine | cytosol | 2.6.1.69, 3.5.3.23 | astB [WP_000679450.1] | -
rxn01459_c0: 4-Aminobutyraldehyde:NAD+ oxidoreductase | H2O + NADP + 4-Aminobutanal => NADPH + 2 H+ + GABA | cytosol | 1.2.1.3 | WP_001269058.1 or WP_001183470.1 or WP_000123063.1 or WP_001040557.1 or WP_001088252.1 or WP_001165065.1 | -
rxn01851_c0: 4-aminobutanal:NAD+ 1-oxidoreductase | H2O + NAD + 4-Aminobutanal => NADH + 2 H+ + GABA | cytosol | 1.2.1.-, 1.2.1.19, 1.2.1.3 | WP_001269058.1 or WP_001183470.1 or WP_000123063.1 or WP_001040557.1 or WP_001088252.1 or WP_001165065.1 | -
rxn00002_c0: Urea-1-carboxylate amidohydrolase | H2O + 3 H+ + Allophanate => 2 CO2 + 2 NH3 | cytosol | 3.5.1.54 | WP_000916846.1 or (WP_001211794.1 and WP_001211794.1) | -